Aminoacyl-tRNA biosynthesis in Arabidopsis thaliana
Subsystem of Arabidopsis (sysbiolux/ISB705MetabolicNetworkModeling), a genome-scale metabolic model of Arabidopsis thaliana. It holds 21 reactions and 30 genes.
The model file names no subsystems; reactions are grouped by the subsystem or pathway that their identifiers have in BiGG, VMH, KEGG or MetaCyc, so a group may be only a fragment of its pathway.

1. tRNA synthetase class I (W and Y) family protein (R02918_c)
   ATP_x + L-Tyrosine + tRNA(Tyr)_c → AMP_x + L-Tyrosyl-tRNA(Tyr)_c + Pyrophosphate_x
   Genes: AT2G33840 or EMB2768

2. aminoacyl-tRNA synthetase family protein (R03038_c)
   ATP_x + L-Alanine + tRNA(Ala)_c ⇌ AMP_x + L-Alanyl-tRNA_c + Pyrophosphate_x
   Genes: ALATS

3. arginyl-tRNA synthetase, putative / arginine--tRNA ligase, putative (R03646_c)
   ATP_x + L-Arginine + tRNA(Arg)_c ⇌ AMP_x + L-Arginyl-tRNA(Arg)_c + Pyrophosphate_x

4. aspartyl-tRNA synthetase, putative / aspartate--tRNA ligase, putative (R03647_c)
   ATP_x + L-Aspartate + tRNA(Asn)_c → AMP_x + L-Aspartyl-tRNA(Asn)_c + Pyrophosphate_x

5. asparaginyl-tRNA synthetase, cytoplasmic, putative / asparagine-tRNA ligase, putative (R03648_c)
   ATP_x + L-Asparagine + tRNA(Asn)_c → AMP_x + L-Asparaginyl-tRNA(Asn)_c + Pyrophosphate_x
   Genes: SYNC3 or NS2 or NS1 or SYNC1

6. tRNA synthetase class I (C) family protein (R03650_c)
   ATP_x + L-Cysteine + tRNA(Cys)_c → AMP_x + L-Cysteinyl-tRNA(Cys)_c + Pyrophosphate_x
   Genes: SYCO ARATH or AT3G56300 or AT5G38830

7. glutamate-tRNA ligase (glutamyl-tRNA synthetase) (GluRS), putative (R03651N_m)
   ATP_x + L-Glutamate_x + tRNA(Gln) → AMP_x + L-Glutamyl-tRNA(Gln) + Pyrophosphate_x

8. glutamine-tRNA ligase, putative / glutaminyl-tRNA synthetase, putative / GlnRS, putative (R03652N_c)
   ATP_x + L-Glutamine_p + tRNA(Gln) → AMP_x + Glutaminyl-tRNA(Gln)_c + Pyrophosphate_x
   Genes: OVA9

9. tRNA synthetase class II (G, H, P and S) family protein (R03654_c)
   ATP_x + Glycine_x + tRNA(Gly)_c → AMP_x + Glycyl-tRNA(Gly)_c + Pyrophosphate_x
   Genes: AT1G29870 or AT1G29880

10. histidyl-tRNA synthetase, putative / histidine--tRNA ligase, putative (R03655_c)
   ATP_x + L-Histidine + tRNA(His)_c → AMP_x + L-Histidyl-tRNA(His)_c + Pyrophosphate_x
   Genes: AT3G02760 or HRS1

11. isoleucyl-tRNA synthetase, putative / isoleucine--tRNA ligase, putative (R03656_c)
   ATP_x + L-Isoleucine + tRNA(Ile)_c → AMP_x + L-Isoleucyl-tRNA(Ile)_c + Pyrophosphate_x
   Genes: AT4G10320

12. tRNA synthetase class I (I, L, M and V) family protein (R03657N_c)
   ATP_x + L-Leucine + tRNA(Leu)_c → AMP_x + L-Leucyl-tRNA(Leu)_c + Pyrophosphate_x
   Genes: EMB2369

13. lysyl-tRNA synthetase, putative / lysine--tRNA ligase, putative (R03658N_c)
   ATP_x + L-Lysine + tRNA(Lys)_c → AMP_x + L-Lysyl-tRNA(Lys)_c + Pyrophosphate_x
   Genes: ATKRS-1 or OVA5

14. methionyl-tRNA synthetase / methionine--tRNA ligase / MetRS (cpMetRS) (R03659N_c)
   ATP_x + L-Methionine + tRNA(Met)_c → AMP_x + L-Methionyl-tRNA(Met)_c + Pyrophosphate_x
   Genes: OVA1 or AT4G13780

15. tRNA synthetase beta subunit family protein (R03660_c)
   ATP_x + L-Phenylalanine + tRNA(Phe)_c → AMP_x + L-Phenylalanyl-tRNA(Phe)_c + Pyrophosphate_x
   Genes: AT1G72550 or AT3G58140 or AT4G39280

16. tRNA synthetase class II (G, H, P and S) family protein (R03661_c)
   ATP_x + L-Proline + tRNA(Pro)_c → AMP_x + L-Prolyl-tRNA(Pro)_c + Pyrophosphate_x
   Genes: OVA6

17. seryl-tRNA synthetase, putative / serine--tRNA ligase, putative (R03662_c)
   ATP_x + L-Serine_x + tRNA(Ser)_c → AMP_x + L-Seryl-tRNA(Ser)_c + Pyrophosphate_x
   Genes: AT5G27470

18. threonyl-tRNA synthetase (R03663_c)
   ATP_x + L-Threonine + tRNA(Thr)_c → AMP_x + L-Threonyl-tRNA(Thr)_c + Pyrophosphate_x
   Genes: AT5G26830

19. tRNA synthetase class I (W and Y) family protein (R03664_c)
   ATP_x + L-Tryptophan + tRNA(Trp)_c → AMP_x + L-Tryptophanyl-tRNA(Trp)_c + Pyrophosphate_x
   Genes: AT3G04600

20. valyl-tRNA synthetase / valine--tRNA ligase (VALRS) (R03665_c)
   ATP_x + L-Valine + tRNA(Val)_c → AMP_x + L-Valyl-tRNA(Val)_c + Pyrophosphate_x
   Genes: TWN2 or DHAR3

21. aspartyl-tRNA synthetase, putative / aspartate--tRNA ligase, putative (R05577_c)
   ATP_x + L-Aspartate + tRNA(Asp) → AMP_x + L-Aspartyl-tRNA(Asp) + Pyrophosphate_x

Genes: AT2G33840, EMB2768, ALATS, SYNC3, NS2, NS1, SYNC1, SYCO ARATH, AT3G56300, AT5G38830, OVA9, AT1G29870, AT1G29880, AT3G02760, HRS1, AT4G10320, EMB2369, ATKRS-1, OVA5, OVA1, AT4G13780, AT1G72550, AT3G58140, AT4G39280, OVA6, AT5G27470, AT5G26830, AT3G04600, TWN2, DHAR3